Valine, leucine and isoleucine biosynthesis - Aurantimicrobium sp. INA4
KEGG pathway aut00290
Organism: Aurantimicrobium sp. INA4 (Prokaryotes > Bacteria > Actinomycetota > Aurantimicrobium)
The steps and any description are KEGG's general ones. This genome's genes are matched to them by orthology.
Only part of this genome's gene assignments is listed here.
Class: Metabolism > Amino acid metabolism

## Valine/isoleucine biosynthesis, pyruvate => valine / 2-oxobutanoate => isoleucine (module M00019, complete in this genome)
1. Pyruvate => (S)-2-Acetolactate. (S)-2-Acetolactate + CO2 <=> 2 Pyruvate (R00226, EC 2.2.1.6). Catalysed by acetolactate synthase I/II/III large subunit: AINA4_10440; acetolactate synthase I/III small subunit: ilvH (AINA4_10430).
2. (S)-2-Acetolactate <=> 3-Hydroxy-3-methyl-2-oxobutanoic acid (R05071, EC 1.1.1.86). Catalysed by ketol-acid reductoisomerase: ilvC (AINA4_10420).
3. 3-Hydroxy-3-methyl-2-oxobutanoic acid <=> (R)-2,3-Dihydroxy-3-methylbutanoate. (R)-2,3-Dihydroxy-3-methylbutanoate + NADP+ <=> 3-Hydroxy-3-methyl-2-oxobutanoic acid + NADPH + H+ (R04440, EC 1.1.1.86). Catalysed by ketol-acid reductoisomerase: ilvC.
- Alternative to steps 2-3: (S)-2-Acetolactate => (R)-2,3-Dihydroxy-3-methylbutanoate. (R)-2,3-Dihydroxy-3-methylbutanoate + NADP+ <=> (S)-2-Acetolactate + NADPH + H+ (R04439, EC 1.1.1.86). Catalysed by ketol-acid reductoisomerase: ilvC.
4. (R)-2,3-Dihydroxy-3-methylbutanoate => 3-Methyl-2-oxobutanoic acid. (R)-2,3-Dihydroxy-3-methylbutanoate <=> 3-Methyl-2-oxobutanoic acid + H2O (R04441, EC 4.2.1.9). Catalysed by dihydroxy-acid dehydratase: ilvD (AINA4_10450).
5. 3-Methyl-2-oxobutanoic acid => L-Valine. L-Valine + 2-Oxoglutarate <=> 3-Methyl-2-oxobutanoic acid + L-Glutamate (R01214, EC 2.6.1.42). Catalysed by branched-chain amino acid aminotransferase: ilvE (AINA4_10370).
6. New starting compound: 2-Oxobutanoate => (S)-2-Aceto-2-hydroxybutanoate. Pyruvate + 2-Oxobutanoate <=> (S)-2-Aceto-2-hydroxybutanoate + CO2 (R08648, EC 2.2.1.6). Catalysed by acetolactate synthase I/II/III large subunit: AINA4_10440; acetolactate synthase I/III small subunit: ilvH.
7. (S)-2-Aceto-2-hydroxybutanoate <=> (R)-3-Hydroxy-3-methyl-2-oxopentanoate (R05069, EC 1.1.1.86). Catalysed by ketol-acid reductoisomerase: ilvC.
8. (R)-3-Hydroxy-3-methyl-2-oxopentanoate <=> (R)-2,3-Dihydroxy-3-methylpentanoate. (R)-2,3-Dihydroxy-3-methylpentanoate + NADP+ <=> (R)-3-Hydroxy-3-methyl-2-oxopentanoate + NADPH + H+ (R05068, EC 1.1.1.86). Catalysed by ketol-acid reductoisomerase: ilvC.
9. (R)-2,3-Dihydroxy-3-methylpentanoate => (S)-3-Methyl-2-oxopentanoic acid. (R)-2,3-Dihydroxy-3-methylpentanoate <=> (S)-3-Methyl-2-oxopentanoic acid + H2O (R05070, EC 4.2.1.9). Catalysed by dihydroxy-acid dehydratase: ilvD.
10. (S)-3-Methyl-2-oxopentanoic acid => L-Isoleucine. L-Isoleucine + 2-Oxoglutarate <=> (S)-3-Methyl-2-oxopentanoic acid + L-Glutamate (R02199, EC 2.6.1.42). Catalysed by branched-chain amino acid aminotransferase: ilvE.

## Leucine biosynthesis, 2-oxoisovalerate => 2-oxoisocaproate (module M00432, complete in this genome)
1. 3-Methyl-2-oxobutanoic acid + Acetyl-CoA => alpha-Isopropylmalate. alpha-Isopropylmalate + CoA <=> Acetyl-CoA + 3-Methyl-2-oxobutanoic acid + H2O (R01213, EC 2.3.3.13). Catalysed by 2-isopropylmalate synthase: leuA (AINA4_07300).
2. alpha-Isopropylmalate <=> (2R,3S)-3-Isopropylmalate. alpha-Isopropylmalate <=> 2-Isopropylmaleate + H2O (R03968, EC 4.2.1.33). Catalysed by 3-isopropylmalate/(R)-2-methylmalate dehydratase large subunit: leuC (AINA4_10330); 3-isopropylmalate/(R)-2-methylmalate dehydratase small subunit: leuD (AINA4_10320). Then: (2R,3S)-3-Isopropylmalate <=> 2-Isopropylmaleate + H2O (R04001, EC 4.2.1.33). Catalysed by 3-isopropylmalate/(R)-2-methylmalate dehydratase large subunit: leuC; 3-isopropylmalate/(R)-2-methylmalate dehydratase small subunit: leuD.
3. (2R,3S)-3-Isopropylmalate => 4-Methyl-2-oxopentanoate. (2R,3S)-3-Isopropylmalate + NAD+ <=> (2S)-2-Isopropyl-3-oxosuccinate + NADH + H+ (R04426, EC 1.1.1.85). Catalysed by 3-isopropylmalate dehydrogenase: leuB (AINA4_10380). Then: 4-Methyl-2-oxopentanoate + CO2 <=> (2S)-2-Isopropyl-3-oxosuccinate (R01652). Non-enzymatic.

## Isoleucine biosynthesis, pyruvate => 2-oxobutanoate (module M00535, partly present)
1. Pyruvate => (R)-2-Methylmalate. Reaction R07399.
2. (R)-2-Methylmalate => 2-Methylmaleate. (R)-2-Methylmalate <=> 2-Methylmaleate + H2O (R03896, EC 4.2.1.35). Catalysed by 3-isopropylmalate/(R)-2-methylmalate dehydratase large subunit: leuC; 3-isopropylmalate/(R)-2-methylmalate dehydratase small subunit: leuD.
3. 2-Methylmaleate => D-erythro-3-Methylmalate. 2-Methylmaleate + H2O <=> D-erythro-3-Methylmalate (R03898, EC 4.2.1.35). Catalysed by 3-isopropylmalate/(R)-2-methylmalate dehydratase large subunit: leuC; 3-isopropylmalate/(R)-2-methylmalate dehydratase small subunit: leuD.
4. D-erythro-3-Methylmalate => 2-Oxobutanoate. 2-Oxobutanoate + CO2 + NADH + H+ <=> D-erythro-3-Methylmalate + NAD+ (R00994, EC 1.1.1.85). Catalysed by 3-isopropylmalate dehydrogenase: leuB.

## Further reactions
- L-Leucine <=> 4-Methyl-2-oxopentanoate. L-Leucine + 2-Oxoglutarate <=> 4-Methyl-2-oxopentanoate + L-Glutamate (R01090, EC 2.6.1.42). Catalysed by branched-chain amino acid aminotransferase: ilvE.

## Modules complete in this genome
- Valine/isoleucine biosynthesis, pyruvate => valine / 2-oxobutanoate => isoleucine (M00019)
- Isoleucine biosynthesis, threonine => 2-oxobutanoate => isoleucine (M00570)
- Leucine biosynthesis, 2-oxoisovalerate => 2-oxoisocaproate (M00432)
